Cardiolipin Biosynthesis CL(18:1(11Z)/18:2(9Z,12Z)/18:1(9Z)/18:1(11Z)) (SMP0078878, PW079894)

Organism: Bos taurus
Category: Metabolite Pathway / Metabolic
Propagated by homology from SMP0028680

Reactions and transport:
1. NADH + Dihydroxyacetone phosphate + Hydrogen Ion => NAD + Glycerol 3-phosphate; catalysed by Glycerol-3-phosphate dehydrogenase [NAD(+)], cytoplasmic (GPD1)
2. Glycerol 3-phosphate + cis-Vaccenoyl-CoA => Coenzyme A + LPA(18:1(11Z)/0:0); catalysed by Dihydroxyacetone phosphate acyltransferase (GNPAT)
3. Linoleoyl-CoA + LPA(18:1(11Z)/0:0) => Coenzyme A + PA(18:1(11Z)/18:2(9Z,12Z)); catalysed by 1-acyl-sn-glycerol-3-phosphate acyltransferase delta (AGPAT4)
4. Transport: PA(18:1(11Z)/18:2(9Z,12Z)) [Mitochondrial Outer Membrane] => PA(18:1(11Z)/18:2(9Z,12Z)) [Mitochondrial Inner Membrane]
5. PA(18:1(11Z)/18:2(9Z,12Z)) + Cytidine triphosphate => CDP-DG(18:1(11Z)/18:2(9Z,12Z)) + Pyrophosphate; catalysed by Phosphatidate cytidylyltransferase 2 (CDS2); EC 2.7.7.41
6. CDP-DG(18:1(11Z)/18:2(9Z,12Z)) + Glycerol 3-phosphate => Cytidine monophosphate + PGP(18:1(11Z)/18:2(9Z,12Z)); catalysed by CDP-diacylglycerol--glycerol-3-phosphate 3-phosphatidyltransferase, mitochondrial (PGS1); EC 2.7.8.5
7. PGP(18:1(11Z)/18:2(9Z,12Z)) + Water => PG(18:1(11Z)/18:2(9Z,12Z)) + Phosphate; catalysed by Protein tyrosine phosphatase, mitochondrial 1 (PTPMT1)
8. CDP-DG(18:1(9Z)/18:1(11Z)) + PG(18:1(11Z)/18:2(9Z,12Z)) => Cytidine monophosphate + CL(18:1(11Z)/18:2(9Z,12Z)/18:1(9Z)/18:1(11Z)); catalysed by CRLS1 protein (CRLS1)

Linked pathways:
Glycolysis via Dihydroxyacetone phosphate

Proteins:
Glycerol-3-phosphate dehydrogenase [NAD(+)], cytoplasmic (GPD1, Q5EA88); Phosphatidate cytidylyltransferase 2 (CDS2, A0JNC1); Dihydroxyacetone phosphate acyltransferase (GNPAT, A4IF87); CDP-diacylglycerol--glycerol-3-phosphate 3-phosphatidyltransferase, mitochondrial (PGS1, Q2KJ28); CRLS1 protein (CRLS1, A5PJS7); Protein tyrosine phosphatase, mitochondrial 1 (PTPMT1, Q2NKZ7); 1-acyl-sn-glycerol-3-phosphate acyltransferase delta (AGPAT4, Q5E9R2)

Metabolites:
CDP-DG(18:1(11Z)/18:2(9Z,12Z)); CDP-DG(18:1(9Z)/18:1(11Z)); CL(18:1(11Z)/18:2(9Z,12Z)/18:1(9Z)/18:1(11Z)); Coenzyme A; Cytidine monophosphate; Cytidine triphosphate; Dihydroxyacetone phosphate; Glycerol 3-phosphate; Hydrogen Ion; LPA(18:1(11Z)/0:0); Linoleoyl-CoA; NAD; NADH; PA(18:1(11Z)/18:2(9Z,12Z)); PG(18:1(11Z)/18:2(9Z,12Z)); PGP(18:1(11Z)/18:2(9Z,12Z)); Phosphate; Pyrophosphate; Water; cis-Vaccenoyl-CoA

Description:
Cardiolipin (CL) is an important component of the inner mitochondrial membrane where it constitutes about 20% of the total lipid composition. It is essential for the optimal function of numerous enzymes that are involved in mitochondrial energy metabolism. (Wikipedia) Cardiolipin biosynthesis occurs mainly in the mitochondria, but there also exists an alternative synthesis route for CDP-diacylglycerol that takes place in the endoplasmic reticulum. This second route may supplement this pathway. All membrane-localized enzymes are coloured dark green in the image. First, dihydroxyacetone phosphate (or glycerone phosphate) from glycolysis is used by the cytosolic enzyme glycerol-3-phosphate dehydrogenase [NAD(+)] to synthesize sn-glycerol 3-phosphate. Second, the mitochondrial outer membrane enzyme glycerol-3-phosphate acyltransferase esterifies an acyl-group to the sn-1 position of sn-glycerol 3-phosphate to form 1-acyl-sn-glycerol 3-phosphate (lysophosphatidic acid or LPA). Third, the enzyme 1-acyl-sn-glycerol-3-phosphate acyltransferase converts LPA into phosphatidic acid (PA or 1,2-diacyl-sn-glycerol 3-phosphate) by esterifying an acyl-group to the sn-2 position of the glycerol backbone. PA is then transferred to the inner mitochondrial membrane to continue cardiolipin synthesis. Fourth, magnesium-dependent phosphatidate cytidylyltransferase catalyzes the conversion of PA into CDP-diacylglycerol. Fifth, CDP-diacylglycerol--glycerol-3-phosphate 3-phosphatidyltransferase synthesizes phosphatidylglycerophosphate (PGP). Sixth, phosphatidylglycerophosphatase and protein-tyrosine phosphatase dephosphorylates PGP to form phosphatidylglycerol (PG). Last, cardiolipin synthase catalyzes the synthesis of cardiolipin by transferring a phosphatidyl group from a second CDP-diacylglycerol to PG. It requires a divalent metal cation cofactor.

References:
PMID 22409430, PMID 16305752, PMID 19393038